One subsystem of Generated by homology with MetaCyc database (JunGeng/Microbiota-D3), a genome-scale metabolic model of Lactobacillus gasseri ATCC 33323 = JCM 1131: 5 reactions and 6 genes.

reaction | equation | compartment | EC | gene rule | PMID
glycerol-3-phosphate cytidylyltransferase | CTP + sn-glycerol 3-phosphate + H+ → CDP-glycerol + diphosphate | system | 2.7.7.39 | tagD | -
polyisoprenyl-minor teichoic acid--peptidoglycan teichoic acid transferase | ditrans,octacis-undecaprenyldiphospho-[(N-acetyl-beta-D-glucosaminyl)-(1,4)-]-N-acetyl-alpha-D-muramoyl-L-alanyl-gamma-D-glutamyl-meso-2,6-diaminopimeloyl-D-alanyl-D-alanine + (Glc-GalNAc-P)n-Gro-P-ManNAc-GlcNAc-PP-undecaprenol + H2O → di-trans,octa-cis-undecaprenyl phosphate + Minor-Teichoic-Bacillus-peptidoglycan + 2 H+ + di-trans,octa-cis-undecaprenyl diphosphate | system | - | LGAS_RS05685 or LGAS_RS08430 | -
undecaprenyl-phosphate N-acetylglucosaminyl 1-phosphate transferase;UDP-N-acetylglucosaminemdashundecaprenyl-phosphate N-acetylglucosaminephosphotransferase | di-trans,octa-cis-undecaprenyl phosphate + UDP-N-acetyl-alpha-D-glucosamine → N-acetyl-alpha-D-glucosaminyldiphospho-ditrans,octacis-undecaprenol + UMP | system | 2.7.8.33 | LGAS_RS06560 | -
N-acetylglucosaminyldiphosphoundecaprenol N-acetyl-beta-D-mannosaminyltransferase;UDP-N-acetylmannosamine transferase | N-acetyl-alpha-D-glucosaminyldiphospho-ditrans,octacis-undecaprenol + UDP-N-acetyl-alpha-D-mannosamine → ManNAc-GlcNAc-PP-undecaprenol + H+ + UDP | system | 2.4.1.187 | LGAS_RS07540 | -
UDP-N-acetylglucosamine 2-epimerase;UDP-N-acetyl glucosamine 2-epimerase | UDP-N-acetyl-alpha-D-glucosamine ⇌ UDP-N-acetyl-alpha-D-mannosamine | system | 5.1.3.14 | wecB | -

Genes: LGAS_RS06560, tagD, LGAS_RS05685, LGAS_RS08430, wecB, LGAS_RS07540

Subsystem: poly(3-O-beta-D-glucopyranosyl-N-acetylgalactosamine 1-phosphate) wall teichoic acid biosynthesis